Pyruvate Metabolism in an organism or community that the file does not name
Subsystem of iRBC283 (SysBioengLab/IIQ3823-Optimization-of-Metabolic-Networks), a genome-scale metabolic model of an organism or community that the file does not name. It holds 4 reactions and 3 genes.

reaction | equation | compartment | EC | gene rule | PMID
Malic enzyme (NADP) | L-Malate + NADP+ -> CO2 + NADPH + Pyruvate | cytosol | 1.1.1.40 | Me1_AT1 | -
Methylglyoxal synthase | Dihydroxyacetone phosphate -> Methylglyoxal + Phosphate | cytosol | 4.2.3.3 | - | -
Lactoylglutathione lyase | Reduced glutathione + Methylglyoxal -> (R)-S-Lactoylglutathione | cytosol | 4.4.1.5 | Glo1_AT1 | -
Hydroxyacylglutathione hydrolase | H2O + (R)-S-Lactoylglutathione -> Reduced glutathione + H+ + D-Lactate | cytosol | 3.1.2.6 | Hagh_AT1 | -

Genes: Hagh_AT1, Glo1_AT1, Me1_AT1